Fatty acid biosynthesis in Haemophilus influenzae CGSHiCZ412602
Subsystem of 1295140.4 (emmamglass/Bacterial_Pathogens_GENRE_Database), a genome-scale metabolic model of Haemophilus influenzae CGSHiCZ412602. It holds 43 reactions and 13 genes.
The model file names no subsystems; reactions are grouped by the subsystem or pathway that their identifiers have in BiGG, VMH, KEGG or MetaCyc, so a group may be only a fragment of its pathway.
The model names genes by KEGG entries, such as hia:H733_0876. These are probably homologs, not this organism's own genes.

1. ACCOACr, EC 6.4.1.2
   ATP + Acetyl-CoA + H2CO3 -> ADP + Phosphate + H+ + Malonyl-CoA  (cytosol)
   Genes: hia:H733_0876 or hiz:R2866_0167 or hit:NTHI1144 or hia:H733_1466

2. FabD, EC 2.3.1.39, 2.3.1.85, 2.3.1.86
   H+ + Malonyl-CoA + ACP <-> CoA + Malonyl-acyl-carrierprotein-  (cytosol)
   Genes: hik:HifGL_000817

3. 3-oxo-hexanoyl-[acyl-carrier protein] synthase, EC 2.3.1.179, 2.3.1.180, 2.3.1.41
   Malonyl-acyl-carrierprotein- + Butyryl-ACP <-> 3-Oxohexanoyl-[acp] + CO2 + ACP  (cytosol)
   Genes: hil:HICON_16430

4. 3-Hydroxyhexanoyl-[Acyl-Carrier Protein] Reductase, EC 1.1.1.100, 2.3.1.85, 2.3.1.86
   NADP + D-3-Hydroxyhexanoyl-[acp] <-> NADPH + 3-Oxohexanoyl-[acp]  (cytosol)
   Genes: hia:H733_0039

5. 3-oxoacyl-[acyl-carrier-protein] synthase, EC 2.3.1.179, 2.3.1.180, 2.3.1.41
   Myristoyl-ACP + Malonyl-acyl-carrierprotein- <-> 3-oxohexadecanoyl-acp + CO2 + ACP  (cytosol)
   Genes: hil:HICON_16430

6. (3R)-3-Hydroxypalmitoyl-[acyl-carrier-protein]:NADP+ oxidoreductase, EC 1.1.1.100, 2.3.1.85, 2.3.1.86
   NADP + 2 H+ + R-3-hydroxypalmitoyl-acyl-carrierprotein- <-> NADPH + 3-oxohexadecanoyl-acp  (cytosol)
   Genes: hia:H733_0039

7. 3-oxo-decanoyl-[acyl-carrier protein] synthase, EC 2.3.1.179, 2.3.1.180, 2.3.1.41
   Octanoyl-ACP + Malonyl-acyl-carrierprotein- <-> 3-oxodecanoyl-acp + CO2 + ACP  (cytosol)
   Genes: hil:HICON_16430

8. (3R)-3-Hydroxydecanoyl-[acyl-carrier-protein]:NADP+ oxidoreductase, EC 1.1.1.100, 2.3.1.85, 2.3.1.86
   NADP + (R)-3-Hydroxydecanoyl-[acyl-carrier protein] <-> NADPH + H+ + 3-oxodecanoyl-acp  (cytosol)
   Genes: hia:H733_0039

9. Beta-Ketoacyl-Acp Synthetase, EC 2.3.1.179, 2.3.1.180, 2.3.1.41
   Dodecanoyl-ACP + Malonyl-acyl-carrierprotein- <-> 3-oxotetradecanoyl-acp + CO2 + ACP  (cytosol)
   Genes: hil:HICON_16430

10. 3-Oxo-Meristoyl-[Acyl-Carrier Protein] Reductase, EC 1.1.1.100, 2.3.1.85, 2.3.1.86
   NADP + HMA <-> NADPH + 3-oxotetradecanoyl-acp  (cytosol)
   Genes: hia:H733_0039

11. 3-oxo-octanoyl-[acyl-carrier protein] synthase, EC 2.3.1.179, 2.3.1.180, 2.3.1.41
   H+ + Hexanoyl-ACP + Malonyl-acyl-carrierprotein- <-> 3-oxooctanoyl-acp + CO2 + ACP  (cytosol)
   Genes: hil:HICON_16430

12. (3R)-3-Hydroxyoctanoyl-[acyl-carrier-protein]:NADP+ oxidoreductase, EC 1.1.1.100, 2.3.1.85, 2.3.1.86
   NADP + (R)-3-Hydroxyoctanoyl-[acyl-carrier protein] <-> NADPH + H+ + 3-oxooctanoyl-acp  (cytosol)
   Genes: hia:H733_0039

13. Acetoacetyl-[Acyl-Carrier Protein] Synthase, EC 2.3.1.179, 2.3.1.180, 2.3.1.41
   Acetyl-ACP + Malonyl-acyl-carrierprotein- <-> Acetoacetyl-ACP + CO2 + ACP  (cytosol)
   Genes: hil:HICON_16430

14. (3R)-3-Hydroxybutanoyl-[acyl-carrier protein]:NADP+ oxidoreductase, EC 1.1.1.100, 2.3.1.85, 2.3.1.86
   NADP + (R)-3-Hydroxybutanoyl-[acyl-carrier protein] <-> NADPH + Acetoacetyl-ACP  (cytosol)
   Genes: hia:H733_0039

15. 3-oxo-dodecanoyl-[acyl-carrier protein] synthase, EC 2.3.1.179, 2.3.1.180, 2.3.1.41
   Decanoyl-ACP + Malonyl-acyl-carrierprotein- <-> 3-oxododecanoyl-acp + CO2 + ACP  (cytosol)
   Genes: hil:HICON_16430

16. 3-Oxo-Dodecanoyl-[Acyl-Carrier Protein] Reductase, EC 1.1.1.100, 2.3.1.85, 2.3.1.86
   NADP + D-3-Hydroxydodecanoyl-[acp] <-> NADPH + 3-oxododecanoyl-acp  (cytosol)
   Genes: hia:H733_0039

17. 3-Oxoacyl-[Acyl-Carrier-Protein] Synthase Homolog, EC 2.3.1.-, 2.3.1.179, 2.3.1.41
   H+ + hexadecanoyl-acp + Malonyl-acyl-carrierprotein- <-> 3-Oxostearoyl-[acp] + CO2 + ACP  (cytosol)
   Genes: hil:HICON_16430

18. 3-oxoacyl-[acyl-carrier-protein] reductase, EC 1.1.1.100
   NADPH + H+ + 3-Oxostearoyl-[acp] <-> NADP + 3-Hydroxystearoyl-[acp]  (cytosol)
   Genes: hia:H733_0039

19. 3-Hydroxyacyl-Thioester Dehydratase, EC 4.2.1.-
   3-Hydroxystearoyl-[acp] <-> H2O + (2E)-Octadecenoyl-[acp]  (cytosol)
   Genes: hip:CGSHiEE_06770

20. Trans-Octadec-2-Enoyl-[Acyl-Carrier-Protein] Reductase, EC 1.3.1.-, 1.3.1.9
   Stearoyl-[acyl-carrier protein] + NAD <-> (2E)-Octadecenoyl-[acp] + NADH + H+  (cytosol)
   Genes: hia:H733_0751

21. C-acyltransferase(decarboxylating, oxoacyl- and enoyl-reducing), EC 1.3.1.9, 2.3.1.86
   Myristoyl-ACP + NAD <-> (2E)-Tetradecenoyl-[acp] + NADH + 2 H+  (cytosol)
   Genes: hia:H733_0751

22. C-acyltransferase(decarboxylating, oxoacyl- and enoyl-reducing and, EC 1.3.1.10, 2.3.1.85
   NADP + Myristoyl-ACP <-> NADPH + 2 H+ + (2E)-Tetradecenoyl-[acp]  (cytosol)
   Genes: hia:H733_0751

23. Fatty-Acid Synthase, EC 2.3.1.85, 2.3.1.86, 4.2.1.59
   HMA <-> H2O + (2E)-Tetradecenoyl-[acp]  (cytosol)
   Genes: hin:HI1325 or hip:CGSHiEE_06770

24. Acyl-Coenzyme A Ligase, EC 6.2.1.3
   Palmitate + ATP + CoA -> Palmitoyl-CoA + PPi + AMP + H+  (cytosol)
   Genes: bgm:CAL15_20670 or hia:H733_0735 or hia:H733_0284

25. Fatty-Acid Synthase, EC 2.3.1.85, 2.3.1.86, 4.2.1.58
   (R)-3-Hydroxyoctanoyl-[acyl-carrier protein] <-> H2O + (2E)-Octenoyl-[acp]  (cytosol)
   Genes: hin:HI1325 or hip:CGSHiEE_06770

26. Enoyl-[Acyl-Carrier-Protein] Reductase (Nadph) (N-C8:0), EC 1.3.1.10, 1.3.1.39, 2.3.1.85
   (2E)-Octenoyl-[acp] + NADPH + H+ <-> NADP + Octanoyl-ACP  (cytosol)
   Genes: hia:H733_0751

27. Trans Oct-2-Enoyl-[Acp] Reductase, EC 1.3.1.9, 2.3.1.86
   NAD + Octanoyl-ACP <-> NADH + H+ + (2E)-Octenoyl-[acp]  (cytosol)
   Genes: hia:H733_0751

28. Fatty-Acid Synthase, EC 2.3.1.85, 2.3.1.86, 4.2.1.58
   D-3-Hydroxyhexanoyl-[acp] <-> H2O + (2E)-Hexenoyl-[acp]  (cytosol)
   Genes: hin:HI1325 or hip:CGSHiEE_06770

29. Enoyl-[Acyl-Carrier-Protein] Reductase (Nadph) (N-C6:0), EC 1.3.1.10, 1.3.1.39, 2.3.1.85
   (2E)-Hexenoyl-[acp] + NADPH + H+ <-> Hexanoyl-ACP + NADP  (cytosol)
   Genes: hia:H733_0751

30. Trans Hex-2-Enoyl-[Acp]-Reductase, EC 1.3.1.9, 2.3.1.86
   NAD + Hexanoyl-ACP <-> NADH + H+ + (2E)-Hexenoyl-[acp]  (cytosol)
   Genes: hia:H733_0751

31. Fatty-Acid Synthase, EC 2.3.1.85, 2.3.1.86, 4.2.1.58
   (R)-3-Hydroxydecanoyl-[acyl-carrier protein] <-> H2O + H+ + (2E)-Decenoyl-[acp]  (cytosol)
   Genes: hin:HI1325 or hip:CGSHiEE_06770

32. 2enoyl-acp reductase (c10:0), EC 1.3.1.9, 2.3.1.86
   Decanoyl-ACP + NAD <-> (2E)-Decenoyl-[acp] + NADH + 2 H+  (cytosol)
   Genes: hia:H733_0751

33. Enoyl-[Acyl-Carrier-Protein] Reductase (Nadph) (N-C10:0), EC 1.3.1.10, 2.3.1.85
   NADPH + 2 H+ + (2E)-Decenoyl-[acp] <-> NADP + Decanoyl-ACP  (cytosol)
   Genes: hia:H733_0751

34. decenoyl-[acyl-carrier-protein] delta2-trans-delta3-cis-isomerase, EC 5.3.3.14
   (2E)-Decenoyl-[acp] <-> cis-3-Decenoyl-[acyl-carrier protein]  (cytosol)
   Genes: hin:HI1325

35. Crotonoyl-[Acyl-Carrier-Protein] Hydratase, EC 4.2.1.58
   (R)-3-Hydroxybutanoyl-[acyl-carrier protein] <-> H2O + But-2-enoyl-[acyl-carrier protein]  (cytosol)
   Genes: hin:HI1325 or hip:CGSHiEE_06770

36. 2enoyl-acp reductase (c4:0), EC 1.3.1.9, 2.3.1.86
   Butyryl-ACP + NAD <-> But-2-enoyl-[acyl-carrier protein] + NADH + 2 H+  (cytosol)
   Genes: hia:H733_0751

37. Enoyl-[Acyl-Carrier-Protein] Reductase (Nadph) (N-C4:0), EC 1.3.1.10
   NADPH + 2 H+ + But-2-enoyl-[acyl-carrier protein] <-> NADP + Butyryl-ACP  (cytosol)
   Genes: hia:H733_0751

38. Fatty-Acid Synthase, EC 2.3.1.85, 2.3.1.86, 4.2.1.58
   D-3-Hydroxydodecanoyl-[acp] <-> H2O + (2E)-Dodecenoyl-[acp]  (cytosol)
   Genes: hin:HI1325 or hip:CGSHiEE_06770

39. Trans Dodec-2-Enoyl-[Acp] Reductase, EC 1.3.1.9, 2.3.1.86
   Dodecanoyl-ACP + NAD <-> (2E)-Dodecenoyl-[acp] + NADH + 2 H+  (cytosol)
   Genes: hia:H733_0751

40. Enoyl-[Acyl-Carrier-Protein] Reductase (Nadph) (N-C12:0), EC 1.3.1.10, 1.3.1.39, 2.3.1.85
   NADPH + 2 H+ + (2E)-Dodecenoyl-[acp] <-> NADP + Dodecanoyl-ACP  (cytosol)
   Genes: hia:H733_0751

41. Fatty-Acid Synthase, EC 2.3.1.85, 2.3.1.86, 4.2.1.61
   R-3-hydroxypalmitoyl-acyl-carrierprotein- + 2 H+ <-> H2O + (2E)-Hexadecenoyl-[acp]  (cytosol)
   Genes: hin:HI1325 or hip:CGSHiEE_06770

42. Hexadecanoyl-[Acyl-Carrier Protein:Malonyl-Coa, EC 1.3.1.10, 2.3.1.85
   (2E)-Hexadecenoyl-[acp] + NADPH + H+ <-> hexadecanoyl-acp + NADP  (cytosol)
   Genes: hia:H733_0751

43. 2enoyl-acp reductase (c16:0), EC 1.3.1.9, 2.3.1.86
   NAD + hexadecanoyl-acp <-> NADH + H+ + (2E)-Hexadecenoyl-[acp]  (cytosol)
   Genes: hia:H733_0751